One subsystem of B_fragilis_NCTC9343 (cumbof/muODE), a genome-scale metabolic model of an organism or community that the file does not name: 27 reactions and 5 genes.

1. (S)-Malate:oxygen oxidoreductase, EC 1.1.5.4
   O2 + L-Malate -> H2O2 + Oxaloacetate  (cytosol)

2. acetyl-CoA:oxaloacetate C-acetyltransferase (thioester-hydrolysing), EC 2.3.3.3, 2.3.3.16, 2.3.3.1
   H2O + Acetyl-CoA + Oxaloacetate -> H+ + CoA + Citrate  (cytosol)

3. citrate hydroxymutase, EC 4.2.1.3
   Citrate <-> Isocitrate  (cytosol)
   Genes: NC_003228_3_3483

4. Isocitrate:NADP+ oxidoreductase (decarboxylating), EC 1.1.1.42
   NADP + Isocitrate -> CO2 + NADPH + 2-Oxoglutarate  (cytosol)
   Genes: NC_003228_3_3482

5. Isocitrate:NADP+ oxidoreductase (decarboxylating), EC 1.1.1.42
   NADP + Isocitrate <-> H+ + NADPH + Oxalosuccinate  (cytosol)
   Genes: NC_003228_3_3482

6. oxalosuccinate carboxy-lyase (2-oxoglutarate-forming), EC 1.1.1.42
   H+ + Oxalosuccinate -> CO2 + 2-Oxoglutarate  (cytosol)
   Genes: NC_003228_3_3482

7. Isocitrate:NADP+ oxidoreductase, EC 1.1.1.42
   NADP + D-threo-Isocitric acid <-> H+ + NADPH + Oxalosuccinate  (cytosol)
   Genes: NC_003228_3_3482

8. Isocitrate:NADP+ oxidoreductase, EC 1.1.1.42
   NADP + D-erythro-Isocitric acid <-> H+ + NADPH + Oxalosuccinate  (cytosol)
   Genes: NC_003228_3_3482

9. isocitrate hydro-lyase (cis-aconitate-forming), EC 4.2.1.3
   Isocitrate <-> H2O + cis-Aconitate  (cytosol)
   Genes: NC_003228_3_3483

10. citrate hydro-lyase (cis-aconitate-forming), EC 4.2.1.3
   Citrate <-> H2O + cis-Aconitate  (cytosol)
   Genes: NC_003228_3_3483

11. isocitrate hydro-lyase (cis-aconitate-forming), EC 4.2.1.3
   D-threo-Isocitric acid <-> H2O + cis-Aconitate  (cytosol)
   Genes: NC_003228_3_3483

12. isocitrate hydro-lyase (cis-aconitate-forming), EC 4.2.1.3
   D-erythro-Isocitric acid <-> H2O + cis-Aconitate  (cytosol)
   Genes: NC_003228_3_3483

13. citrate hydroxymutase, EC 4.2.1.3
   Citrate <-> D-threo-Isocitric acid  (cytosol)
   Genes: NC_003228_3_3483

14. Isocitrate:NADP+ oxidoreductase (decarboxylating), EC 1.1.1.42
   NADP + D-threo-Isocitric acid -> CO2 + NADPH + 2-Oxoglutarate  (cytosol)
   Genes: NC_003228_3_3482

15. citrate hydroxymutase, EC 4.2.1.3
   Citrate <-> D-erythro-Isocitric acid  (cytosol)
   Genes: NC_003228_3_3483

16. Isocitrate:NADP+ oxidoreductase (decarboxylating), EC 1.1.1.42
   NADP + D-erythro-Isocitric acid -> CO2 + NADPH + 2-Oxoglutarate  (cytosol)
   Genes: NC_003228_3_3482

17. (S)-malate hydro-lyase (fumarate-forming), EC 4.2.1.2
   L-Malate <-> H2O + Fumarate  (cytosol)
   Genes: NC_003228_3_3962 or NC_003228_3_573

18. fumarate reductase, EC 1.3.5.1
   Fumarate + Menaquinol 8 -> Succinate + Menaquinone 8  (cytosol)
   Genes: NC_003228_3_23

19. fumarate reductase complex (i.e. FRD, involved in anaerobic respiration, repressed in aerobic respiration), EC 1.3.5.1
   Succinate + Ubiquinone-8 -> Fumarate + Ubiquinol-8  (cytosol)
   Genes: NC_003228_3_23

20. fumarate reductase, EC 1.3.5.1
   Fumarate + 2-Demethylmenaquinol 8 -> Succinate + 2-Demethylmenaquinone 8  (cytosol)
   Genes: NC_003228_3_23

21. Succinic dehydrogenase, EC 1.3.5.1
   Succinate + Ubiquinone-6 -> Fumarate + Ubiquinol-6  (cytosol)
   Genes: NC_003228_3_23

22. fumarate reductase, EC 1.3.5.1
   Fumarate + Menaquinol6 -> Succinate + Menaquinone6  (cytosol)
   Genes: NC_003228_3_23

23. succinate dehydrogenase (menaquinol 7:0 proton), EC 1.3.5.1
   Fumarate [cytosol] + mql7 [extracellular space] <-> Succinate [cytosol] + Menaquinone 7 [extracellular space]
   Genes: NC_003228_3_23

24. MDH4, EC 1.1.5.4
   L-Malate + Menaquinone6 -> Oxaloacetate + Menaquinol6  (cytosol)

25. succinate dehydrogenase (methylmenaquinol 7: 0proton), EC 1.3.5.1
   Fumarate [cytosol] + methymenaquinol 7 [extracellular space] -> Succinate [cytosol] + methylmenaquinone 7 [extracellular space]
   Genes: NC_003228_3_23

26. Malate dehydrogenase (menaquinone 8 as acceptor), EC 1.1.5.4
   L-Malate + Menaquinone 8 -> Oxaloacetate + Menaquinol 8  (cytosol)

27. FAD-dependent malate dehydrogenase, EC 1.1.5.4
   L-Malate + Ubiquinone-8 -> Oxaloacetate + Ubiquinol-8  (cytosol)

Subsystem: partial TCA cycle (obligate autotrophs)